One subsystem of SRR9206008.asm1 (Gibbons-Lab/2021_microbiome_course_data), a genome-scale metabolic model of an organism or community that the file does not name: 7 reactions and 4 genes.
The model file names no subsystems; reactions are grouped by the subsystem or pathway that their identifiers have in BiGG, VMH, KEGG or MetaCyc, so a group may be only a fragment of its pathway.

- 3 AMP + H2O ⇌ Adenosine + Phosphate in the cytosol. 3  nucleotidase  3  AMP (EC 3.1.3.6), encoded by k141_73_587. Rhea 27898, 27899; KEGG R01562; MetaNetX MNXR94935.
- 3 UMP + H2O ⇌ Phosphate + Uridine in the cytosol. 3  nucleotidase  3  UMP (EC 3.1.3.6), encoded by k141_49_66 or k141_73_587. Rhea 27890, 27891; KEGG R01877; MetaNetX MNXR94932.
- 3 CMP + H2O ⇌ Cytidine + Phosphate in the cytosol. 3  nucleotidase  3  cMP (EC 3.1.3.6), encoded by k141_49_66 or k141_73_587. Rhea 27894, 27895; KEGG R02370; MetaNetX MNXR94934.
- Guanosine 3 phosphate + H2O ⇌ Guanosine + Phosphate in the cytosol. 3  nucleotidase  guanosine 3  phosphate (EC 3.1.3.6), encoded by k141_49_66 or k141_73_587. Rhea 27862, 27863; KEGG R02148; MetaNetX MNXR94936.
- ATP + Deoxycytidine → ADP + DCMP + H+ in the cytosol. Deoxycytidine kinase (EC 2.7.1.145, 2.7.1.213, 2.7.1.74), encoded by k141_49_271. Rhea 46040, 46041; KEGG R01666; MetaNetX MNXR95433.
- ATP + N2-Formyl-N1-(5-phospho-D-ribosyl)glycinamide + L-Glutamine + H2O → ADP + 2-(Formamido)-N1-(5-phospho-D-ribosyl)acetamidine + L-Glutamate + 2 H+ + Phosphate in the cytosol. Phosphoribosylformylglycinamidine synthase (EC 6.3.5.3), encoded by k141_49_393. Rhea 17129, 17130; MetaNetX MNXR138721.
- 2 H2O + O2 + Urate → Allantoin + CO2 + Hydrogen peroxide in the cytosol. Uricase (EC 1.7.3.3), no gene assigned. Rhea 30651, 30652; MetaNetX MNXR105159.

Genes: k141_73_587, k141_49_66, k141_49_271, k141_49_393

Subsystem: Nucleotides and nucleic acids